De Novo Triacylglycerol Biosynthesis TG(15:0/16:1(9Z)/22:2(13Z,16Z)) (SMP0088827, PW089846)

Organism: Rattus norvegicus
Category: Metabolic

Summary
A triglyceride (TG, triacylglycerol, TAG, or triacylglyceride) is an ester derived from glycerol and three fatty acids. Triglycerides are the main constituents of body fat in humans and other animals, as well as vegetable fat. They are also present in the blood to enable the bidirectional transference of adipose fat and blood glucose from the liver, and are a major component of human skin oils (Wikipedia). De novo biosynthesis of triglycerides is also known as the phosphatidic acid pathway, and it is mainly associated with the liver and adipose tissue. All membrane-localized enzymes are coloured dark green in the image. First, dihydroxyacetone phosphate (or glycerone phosphate) from glycolysis is used by the cytosolic enzyme glycerol-3-phosphate dehydrogenase [NAD(+)] to synthesize sn-glycerol 3-phosphate. Second, the mitochondrial outer membrane enzyme glycerol-3-phosphate acyltransferase esterifies an acyl-group to the sn-1 position of sn-glycerol 3-phosphate to form 1-acyl-sn-glycerol 3-phosphate (lysophosphatidic acid or LPA). The next three steps are localized to the endoplasmic reticulum membrane. The enzyme 1-acyl-sn-glycerol-3-phosphate acyltransferase converts LPA into phosphatidic acid (1,2-diacyl-sn-glycerol 3-phosphate) by esterifying an acyl-group to the sn-2 position of the glycerol backbone. Next, magnesium-dependent phosphatidate phosphatase catalyzes the conversion of phosphatidic acid into diacylglycerol. Last, the enzyme diacylglycerol O-acyltransferase synthesizes triacylglycerol from diacylglycerol and a fatty acyl-CoA.

Reactions
1. NADH + Dihydroxyacetone phosphate + Hydrogen Ion => NAD + Glycerol 3-phosphate; catalyst: Glycerol-3-phosphate dehydrogenase [NAD(+)], cytoplasmic (Gpd1l)
2. Pentadecanoyl-CoA + Glycerol 3-phosphate => Coenzyme A + LPA(15:0/0:0); catalyst: Glycerol-3-phosphate acyltransferase 2, mitochondrial (Gpat2)
3. Transport: LPA(15:0/0:0) [Mitochondrial Outer Membrane] => LPA(15:0/0:0) [Endoplasmic Reticulum Membrane]
4. LPA(15:0/0:0) + Palmitoleyl-CoA => Coenzyme A + PA(15:0/16:1(9Z)); catalyst: 1-acylglycerol-3-phosphate O-acyltransferase 1
5. Water + PA(15:0/16:1(9Z)) => DG(15:0/16:1(9Z)/0:0) + Phosphate; catalyst: Lipin 2
6. DG(15:0/16:1(9Z)/0:0) + Docosadienoyl-CoA => Coenzyme A + TG(15:0/16:1(9Z)/22:2(13Z,16Z)); catalyst: Diacylglycerol O-acyltransferase (Dgat1)

Linked pathways
Glycolysis via Dihydroxyacetone phosphate

Proteins
Glycerol-3-phosphate dehydrogenase [NAD(+)] (Gpd1l, D3ZAP9); Glycerol-3-phosphate acyltransferase 2, mitochondrial (Gpat2, D3ZI76); 1-acylglycerol-3-phosphate O-acyltransferase 1; Lipin 2; Diacylglycerol O-acyltransferase 1 (Dgat1, Q9ERM3)

Metabolites
Coenzyme A; DG(15:0/16:1(9Z)/0:0); Dihydroxyacetone phosphate; Docosadienoyl-CoA; Glycerol 3-phosphate; Hydrogen Ion; LPA(15:0/0:0); NAD; NADH; PA(15:0/16:1(9Z)); Palmitoleyl-CoA; Pentadecanoyl-CoA; Phosphate; TG(15:0/16:1(9Z)/22:2(13Z,16Z)); Water